One subsystem of Shewanella_woodyi_ATCC_51908_SEED_model (yw595/SEED), a genome-scale metabolic model of Shewanella woodyi ATCC 51908: 9 reactions and 8 genes.

1. 5,10-Methylenetetrahydrofolate:3-methyl-2-oxobutanoate, EC 2.1.2.11
   H2O + 3-Methyl-2-oxobutanoate + 5-10-Methylenetetrahydrofolate <=> Tetrahydrofolate + 2-Dehydropantoate  (cytosol)
   Genes: peg.3908

2. (R)-Pantoate:NADP+ 2-oxidoreductase, EC 1.1.1.169
   NADP + Pantoate <=> NADPH + H+ + 2-Dehydropantoate  (cytosol)
   Genes: (peg.3747) or (peg.456)

3. (R)-Pantoate:beta-alanine ligase (AMP-forming), EC 6.3.2.1
   ATP + beta-Alanine + Pantoate => PPi + AMP + PAN  (cytosol)
   Genes: peg.3909

4. ATP:pantothenate 4'-phosphotransferase, EC 2.7.1.33
   ATP + PAN <=> ADP + 4-phosphopantothenate  (cytosol)
   Genes: peg.4821

5. phosphopantothenate-cysteine ligase, EC 6.3.2.5
   CTP + L-Cysteine + 4-phosphopantothenate => PPi + CMP + (R)-4'-Phosphopantothenoyl-L-cysteine  (cytosol)
   Genes: peg.4677

6. N-[(R)-4'-Phosphopantothenoyl]-L-cysteine carboxy-lyase, EC 4.1.1.36
   H+ + (R)-4'-Phosphopantothenoyl-L-cysteine => CO2 + Phosphopantetheine  (cytosol)
   Genes: peg.4677

7. ATP:pantetheine-4'-phosphate adenylyltransferase, EC 2.7.7.3
   ATP + Phosphopantetheine <=> PPi + Dephospho-CoA  (cytosol)
   Genes: peg.78

8. ATP:dephospho-CoA 3'-phosphotransferase, EC 2.7.1.24
   ATP + Dephospho-CoA => ADP + CoA  (cytosol)
   Genes: peg.312

9. (R)-4'-Phosphopantothenate:L-cysteine ligase, EC 6.3.2.5
   ATP + L-Cysteine + 4-phosphopantothenate => PPi + AMP + (R)-4'-Phosphopantothenoyl-L-cysteine  (cytosol)
   Genes: peg.4677

Genes: peg.3908, peg.312, peg.4677, peg.3909, peg.4821, peg.78, peg.3747, peg.456

Subsystem: Coenzyme A Biosynthesis